Butanoate metabolism in Staphylococcus aureus M0150
Subsystem of AGORA2 Staphylococcus aureus M0150, a genome-scale metabolic model of Staphylococcus aureus M0150, version 2.01. It holds 5 reactions and 5 genes.

1. acetolactate decarboxylase (ACLDC), EC 4.1.1.5
   (S)-2-Acetolactate + H+ -> (R)-Acetoin + CO2  (cytosol)
   Genes: SWS_RS07685 or SWS_RS05770
   MetaNetX MNXR79588

2. acetoin dehydrogenase complex (ACTNDH), EC 2.3.1.190
   (R)-Acetoin + CoA + NAD+ <-> Acetaldehyde + Acetyl-CoA + H+ + NADH  (cytosol)
   MetaNetX MNXR9077

3. R R butanediol dehydrogenase (BTDD_RR), EC 1.1.1.4
   R R 2 3 Butanediol + NAD+ <-> (R)-Acetoin + H+ + NADH  (cytosol)
   Genes: SWS_RS08790
   MetaNetX MNXR79587

4. acyl-CoA dehydrogenase (butanoyl-CoA) (ACOAD1), EC 1.3.8.1
   crotonoyl-CoA(4-) + H+ + NADH <-> Butanoyl-CoA + NAD+  (cytosol)
   Genes: SWS_RS09030 or SWS_RS06140
   MetaNetX MNXR410

5. acyl-CoA dehydrogenase (hexanoyl-CoA) (ACOAD2), EC 1.3.8.1
   H+ + trans-Hex-2-enoyl-CoA + NADH <-> Hexanoyl-CoA (n-C6:0CoA) + NAD+  (cytosol)
   Genes: SWS_RS09030 or SWS_RS06140
   MetaNetX MNXR413